One subsystem of blankName (saracardoso/Metabolic_Models), a genome-scale metabolic model of Homo sapiens: 230 reactions and 97 genes (part 2 of 2).

117. MAR01693, EC 1.14.13.15
   3alpha,7alpha-dihydroxy-5beta-cholestan-26-al + NADPH + O2 => 3alpha,7alpha-dihydroxy-5beta-cholestanate + H2O + NADP+  (mitochondria)
   Genes: CYP27A1
   Evidence: PMID 1708392, 9660774
   KEGG R08760; MetaNetX MNXR105423, MNXR124749 Closed in the default model.

118. RE1807M, EC 1.14.13.67
   3alpha,7alpha-dihydroxy-5beta-cholestan-26-al + H2O + NADP+ => 3alpha,7alpha-dihydroxy-5beta-cholestanate + 2 H+ + NADPH  (mitochondria)
   Genes: CYP27A1
   Evidence: PMID 9660774
   MetaNetX MNXR103542 Closed in the default model.

119. 5-Beta-Cytochrome P450, Family 27, Subfamily A, Polypeptide 1, EC 1.14.13.15
   5beta-cholestane-3alpha,7alpha,26-triol + H+ + NADPH + O2 => 3alpha,7alpha-dihydroxy-5beta-cholestan-26-al + 2 H2O + NADP+  (mitochondria)
   Genes: CYP27A1
   MetaNetX MNXR102269 Closed in the default model.

120. RE1804M, EC 1.5.3.11
   5beta-cholestane-3alpha,7alpha,26-triol + NAD+ => 3alpha,7alpha-dihydroxy-5beta-cholestan-26-al + H+ + NADH  (mitochondria)
   Genes: CYP27A1
   Evidence: PMID 9660774 Closed in the default model.

121. MAR01687, EC 1.14.15.15
   5beta-cholestane-3alpha,7alpha-diol + H+ + NADPH + O2 => 5beta-cholestane-3alpha,7alpha,27-triol + H2O + NADP+  (mitochondria)
   Genes: CYP27A1
   Evidence: PMID 11454857 Closed in the default model.

122. MAR01689, EC 1.14.15.15
   5beta-cholestane-3alpha,7alpha,27-triol + NAD+ => 3alpha,7alpha-dihydroxy-5beta-cholestan-27-al + H+ + NADH  (mitochondria)
   Genes: CYP27A1
   Evidence: PMID 9660774 Closed in the default model.

123. MAR01691, EC 1.14.13.15
   3alpha,7alpha-dihydroxy-5beta-cholestan-27-al + H2O + NADP+ => 3alpha,7alpha-dihydroxy-5beta-cholestanate + 2 H+ + NADPH  (mitochondria)
   Genes: CYP27A1
   Evidence: PMID 9660774
   MetaNetX MNXR103542 Closed in the default model.

124. MAR01699, EC 6.2.1.28, 6.2.1.7
   3alpha,7alpha-dihydroxy-5beta-cholestanate + ATP + CoA => 25(R)DHCA-CoA + AMP + PPi  (endoplasmic reticulum)
   Genes: SLC27A5 or SLC27A2
   Evidence: PMID 10198260, 12543708, 3183523
   KEGG R08738; MetaNetX MNXR105206, MNXR108935 Closed in the default model.

125. MAR01700, EC 6.2.1.28, 6.2.1.7
   3alpha,7alpha-dihydroxy-5beta-cholestanate + ATP + CoA => 25(R)DHCA-CoA + AMP + PPi  (peroxisome)
   Genes: SLC27A5 or SLC27A2
   Evidence: PMID 10198260, 12543708, 3183523
   KEGG R08738; MetaNetX MNXR105206, MNXR108935 Closed in the default model.

126. MAR01703, EC 5.1.99.4
   25(R)DHCA-CoA => 25(S)DHCA-CoA  (peroxisome)
   Genes: AMACR
   Evidence: PMID 7649182, 11060344, 10655068
   KEGG R08739; MetaNetX MNXR124748 Closed in the default model.

127. MAR01704, EC 1.17.99.3
   25(S)DHCA-CoA + O2 => 3alpha,7alpha-dihydroxy-5beta-cholest-24-enoyl-CoA + H2O2  (peroxisome)
   Genes: ACOX2
   Evidence: PMID 8943006, 8387517
   MetaNetX MNXR124227 Closed in the default model.

128. MAR01706, EC 4.2.1.107
   3alpha,7alpha-dihydroxy-5beta-cholest-24-enoyl-CoA + H2O => (24R,25R)3alpha,7alpha,24-trihydroxy-5beta-cholestanoyl-CoA  (peroxisome)
   Genes: ACAA1 and EHHADH and HSD17B4
   Evidence: PMID 8902629
   KEGG R04809; MetaNetX MNXR123029

129. MAR01708, EC 4.2.1.107
   (24R,25R)3alpha,7alpha,24-trihydroxy-5beta-cholestanoyl-CoA + NAD+ => 3alpha,7alpha-dihydroxy-24-oxo-5beta-cholestanoyl coa + H+ + NADH  (peroxisome)
   Genes: ACAA1 and EHHADH and HSD17B4
   Evidence: PMID 8902629
   KEGG R04810; MetaNetX MNXR124228

130. MAR01710, EC 2.3.1.176, 2.3.1.154
   3alpha,7alpha-dihydroxy-24-oxo-5beta-cholestanoyl coa + CoA => chenodeoxycholoyl-CoA + propanoyl-CoA  (peroxisome)
   Genes: ACAA1 or SCP2 or MYO5B
   Evidence: PMID 1703300, 10706581
   KEGG R04811; MetaNetX MNXR109135

131. MAR01720, EC 2.3.1.65
   chenodeoxycholoyl-CoA + taurine => CoA + taurochenodeoxycholate  (peroxisome)
   Genes: BAAT
   Evidence: PMID 12810727, 6884990
   KEGG R08745; MetaNetX MNXR96207 Closed in the default model.

132. Bile Acid Coenzyme A: Amino Acid N-Acyltransferase, EC 2.3.1.65
   chenodeoxycholoyl-CoA + glycine => CoA + glycochenodeoxycholate  (peroxisome)
   Genes: BAAT
   MetaNetX MNXR96205 Closed in the default model.

133. Hydroxysteroid (17-Beta) Dehydrogenase 4
   (24R,25R)3alpha,7alpha,24-trihydroxy-5beta-cholestanoyl-CoA + 2 H+ + 2 NADPH + O2 => 3alpha,7alpha-dihydroxy-5beta-cholest-24-enoyl-CoA + 3 H2O + 2 NADP+  (peroxisome)
   Genes: HSD17B4
   MetaNetX MNXR100718 Closed in the default model.

134. Acyl-Coenzyme A Oxidase 2, Branched Chain, EC 1.3.3.6
   3alpha,7alpha-dihydroxy-5beta-cholest-24-enoyl-CoA + FADH2 + 0.5 O2 => (24R,25R)3alpha,7alpha,24-trihydroxy-5beta-cholestanoyl-CoA + FAD  (peroxisome)
   Genes: ACOX2
   Evidence: PMID 11181649
   MetaNetX MNXR95389 Closed in the default model.

135. Peroxisomal Thiolase 2, EC 2.7.7.4
   7 3alpha,7alpha-dihydroxy-5beta-cholest-24-enoyl-CoA + 3 CO2 + 8 CoA + 2 H2O => 8 propanoyl-CoA + 7 Chenodeoxyglycocholoyl Coenzyme A  (peroxisome)
   Genes: SCP2
   Evidence: PMID 1703300
   MetaNetX MNXR104295

136. Bile Acid Coenzyme A: Amino Acid N-Acyltransferase, EC 2.3.1.65
   glycine + Chenodeoxyglycocholoyl Coenzyme A => CoA + glycochenodeoxycholate  (peroxisome)
   Genes: BAAT
   MetaNetX MNXR96204

137. Alpha-Methylacyl Coenzyme A Racemase (Reductase), EC 5.1.99.4
   25(R)DHCA-CoA + 0.5 O2 => 3alpha,7alpha-dihydroxy-5beta-cholest-24-enoyl-CoA + H2O  (peroxisome)
   Genes: AMACR
   MetaNetX MNXR95798

138. Propionyl Coenzyme A C2-Trimethyltridecanoyltransferase, EC 2.3.1.154
   25(R)DHCA-CoA + CoA + O2 => chenodeoxycholoyl-CoA + H2O + propanoyl-CoA  (peroxisome)
   Genes: SCP2
   Evidence: PMID 10706581
   MetaNetX MNXR103560

139. MAR01727, EC 6.2.1.7
   AMP + chenodeoxycholoyl-CoA + PPi => ATP + chenodiol + CoA  (endoplasmic reticulum)
   Genes: SLC27A5 or SLC27A2
   Evidence: PMID 10749848, 10884298, 15026425, 438652, 6173037
   KEGG R08743; MetaNetX MNXR103559, MNXR105363 Closed in the default model.

140. MAR01735, EC 1.14.13.98
   cholesterol + H+ + NADPH + O2 => 24-hydroxycholesterol + H2O + NADP+  (cytosol)
   Genes: CYP46A1
   Evidence: PMID 14640697, 10377398
   KEGG R07207; MetaNetX MNXR124223

141. MAR01737, EC 1.14.13.99
   24-hydroxycholesterol + H+ + NADPH + O2 => cholest-5-ene-3beta,7alpha,24(S)-triol + H2O + NADP+  (cytosol)
   Genes: CYP39A1
   Evidence: PMID 10748047
   MetaNetX MNXR124735 Closed in the default model.

142. MAR01738, EC 1.1.1.181
   cholest-5-ene-3beta,7alpha,24(S)-triol + NAD+ => 4-cholesten-7alpha,24(S)-diol-3-one + H+ + NADH  (cytosol)
   Genes: HSD3B7
   Evidence: PMID 12679481, 11067870
   MetaNetX MNXR124761 Closed in the default model.

143. MAR01739, EC 1.14.13.95
   4-cholesten-7alpha,24(S)-diol-3-one + H+ + NADPH + O2 => 4-cholesten-7alpha,12alpha,24(S)-triol-3-one + H2O + NADP+  (cytosol)
   Genes: CYP8B1
   Evidence: PMID 10051404
   MetaNetX MNXR124751 Closed in the default model.

144. MAR01740, EC 1.3.1.3
   4-cholesten-7alpha,12alpha,24(S)-triol-3-one + H+ + NADPH => 5beta-cholestan-7alpha,12alpha,24(S)-triol-3-one + NADP+  (cytosol)
   Genes: AKR1D1
   Evidence: PMID 7508385
   MetaNetX MNXR124230 Closed in the default model.

145. MAR01742, EC 1.1.1.50
   5beta-cholestan-7alpha,12alpha,24(S)-triol-3-one + H+ + NADPH => 5beta-cholestan-3alpha,7alpha,12alpha,24(S)-tetrol + NADP+  (cytosol)
   Genes: AKR1C4
   Evidence: PMID 11158055
   MetaNetX MNXR124232 Closed in the default model.

146. MAR01741, EC 1.3.1.3
   4-cholesten-7alpha,24(S)-diol-3-one + H+ + NADPH => 5beta-cholestan-7alpha,24(S)-diol-3-one + NADP+  (cytosol)
   Genes: AKR1D1
   Evidence: PMID 7508385
   MetaNetX MNXR124229 Closed in the default model.

147. MAR01743, EC 1.1.1.50
   5beta-cholestan-7alpha,24(S)-diol-3-one + H+ + NADPH => 5beta-cholestan-3alpha,7alpha,24(S)-triol + NADP+  (cytosol)
   Genes: AKR1C4
   Evidence: PMID 11158055
   MetaNetX MNXR124231 Closed in the default model.

148. MAR01746, EC 1.14.13.15
   5beta-cholestan-3alpha,7alpha,12alpha,24(S)-tetrol + H+ + NADPH + O2 => 5beta-cholestan-3alpha,7alpha,12alpha,24(S),27-pentol + H2O + NADP+  (mitochondria)
   Genes: CYP27A1
   Evidence: PMID 1708392, 2019602, 9660774
   MetaNetX MNXR124760 Closed in the default model.

149. MAR01748, EC 1.14.13.15
   5beta-cholestan-3alpha,7alpha,12alpha,24(S),27-pentol + H+ + NADPH + O2 => 3alpha,7alpha,12alpha,24(S)-tetrahydroxy-5beta-cholestan-27-al + 2 H2O + NADP+  (mitochondria)
   Genes: CYP27A1
   Evidence: PMID 1708392, 9660774
   MetaNetX MNXR124759 Closed in the default model.

150. MAR01750, EC 1.14.13.15
   3alpha,7alpha,12alpha,24(S)-tetrahydroxy-5beta-cholestan-27-al + NADPH + O2 => H2O + NADP+ + tetraHCA  (mitochondria)
   Genes: CYP27A1
   Evidence: PMID 1708392, 9660774
   MetaNetX MNXR124753 Closed in the default model.

151. MAR01747, EC 1.14.13.15
   5beta-cholestan-3alpha,7alpha,24(S)-triol + H+ + NADPH + O2 => 5beta-cholestan-3alpha,7alpha,24(S),27-tetrol + H2O + NADP+  (mitochondria)
   Genes: CYP27A1
   Evidence: PMID 1708392, 2019602, 9660774
   MetaNetX MNXR124762 Closed in the default model.

152. MAR01749, EC 1.14.13.15
   5beta-cholestan-3alpha,7alpha,24(S),27-tetrol + H+ + NADPH + O2 => 3alpha,7alpha,24(S)-trihydroxy-5beta-cholestan-27-al + 2 H2O + NADP+  (mitochondria)
   Genes: CYP27A1
   Evidence: PMID 1708392, 9660774
   MetaNetX MNXR124754 Closed in the default model.

153. MAR01751, EC 1.14.13.15
   3alpha,7alpha,24(S)-trihydroxy-5beta-cholestan-27-al + NADPH + O2 => 3,7,24THCA + H2O + NADP+  (mitochondria)
   Genes: CYP27A1
   Evidence: PMID 1708392, 9660774
   MetaNetX MNXR124757 Closed in the default model.

154. MAR01754, EC 6.2.1.7
   ATP + CoA + tetraHCA => 25(R)TetraHCA-CoA + AMP + PPi  (cytosol)
   Genes: SLC27A5 or SLC27A2
   Evidence: PMID 10479480, 10749848, 11980911
   MetaNetX MNXR124755 Closed in the default model.

155. MAR01756, EC 6.2.1.7
   3,7,24THCA + ATP + CoA => 3,7,24THCA-CoA + AMP + PPi  (cytosol)
   Genes: SLC27A5 or SLC27A2
   Evidence: PMID 10479480, 10749848, 11980911
   MetaNetX MNXR124752 Closed in the default model.

156. MAR01760, EC 5.1.99.4
   25(R)TetraHCA-CoA => (24R,25R)3alpha,7alpha,12alpha,24-tetrahydroxy-5beta-cholestanoyl-CoA  (peroxisome)
   Genes: AMACR
   Evidence: PMID 7649182, 11060344, 10655068
   MetaNetX MNXR124758 Closed in the default model.

157. MAR01761, EC 5.1.99.4
   3,7,24THCA-CoA => (24R,25R)3alpha,7alpha,24-trihydroxy-5beta-cholestanoyl-CoA  (peroxisome)
   Genes: AMACR
   Evidence: PMID 7649182, 11060344, 10655068
   MetaNetX MNXR124756 Closed in the default model.

158. MAR01762, EC 1.14.13.15
   cholesterol + H+ + NADPH + O2 => 27-hydroxycholesterol + H2O + NADP+  (mitochondria)
   Genes: CYP27A1
   Evidence: PMID 1708392
   KEGG R01452; MetaNetX MNXR121070 Closed in the default model.

159. MAR01765, EC 1.14.13.100
   27-hydroxycholesterol + H+ + NADPH + O2 => cholest-5-ene-3beta,7alpha,27-triol + H2O + NADP+  (cytosol)
   Genes: CYP7B1
   Evidence: PMID 10588945
   KEGG R07372; MetaNetX MNXR124727 Closed in the default model.

160. MAR01766, EC 1.1.1.181
   cholest-5-ene-3beta,7alpha,27-triol + NAD+ => 4-cholesten-7alpha,27-diol-3-one + H+ + NADH  (cytosol)
   Genes: HSD3B7
   Evidence: PMID 12679481, 11067870
   MetaNetX MNXR124763 Closed in the default model.

161. MAR01767, EC 1.14.13.95
   4-cholesten-7alpha,27-diol-3-one + H+ + NADPH + O2 => 4-cholesten-7alpha,12alpha,27-triol-3-one + H2O + NADP+  (cytosol)
   Genes: CYP8B1
   Evidence: PMID 10051404
   MetaNetX MNXR124764 Closed in the default model.

162. MAR01768, EC 1.3.1.3
   4-cholesten-7alpha,12alpha,27-triol-3-one + H+ + NADPH => 5beta-cholestan-7alpha,12alpha,27-triol-3-one + NADP+  (cytosol)
   Genes: AKR1D1
   Evidence: PMID 7508385
   MetaNetX MNXR124234 Closed in the default model.

163. MAR01770, EC 1.1.1.50
   5beta-cholestan-7alpha,12alpha,27-triol-3-one + H+ + NADPH => 5beta-cholestane-3alpha,7alpha,12alpha,26-tetrol + NADP+  (cytosol)
   Genes: AKR1C4
   Evidence: PMID 11158055
   MetaNetX MNXR124233 Closed in the default model.

164. MAR01769, EC 1.3.1.3
   4-cholesten-7alpha,27-diol-3-one + H+ + NADPH => 5beta-cholestan-7alpha,27-diol-3-one + NADP+  (cytosol)
   Genes: AKR1D1
   Evidence: PMID 7508385
   MetaNetX MNXR124235 Closed in the default model.

165. MAR01771, EC 1.1.1.50
   5beta-cholestan-7alpha,27-diol-3-one + H+ + NADPH => 5beta-cholestane-3alpha,7alpha,26-triol + NADP+  (cytosol)
   Genes: AKR1C4
   Evidence: PMID 11158055
   MetaNetX MNXR124236 Closed in the default model.

166. MAR01776, EC 1.14.99.38
   cholesterol + H+ + NADPH + O2 => 25-hydroxycholesterol + H2O + NADP+  (endoplasmic reticulum)
   Genes: CH25H
   Evidence: PMID 9852097
   Rhea 46133, 46132; MetaNetX MNXR96660

167. MAR01777, EC 1.14.13.100
   25-hydroxycholesterol + H+ + NADPH + O2 => cholest-5-ene-3beta,7alpha,25-triol + H2O + NADP+  (endoplasmic reticulum)
   Genes: CYP7B1
   Evidence: PMID 10588945
   KEGG R07209; MetaNetX MNXR124732 Closed in the default model.

168. Cholest-5-Ene-3Beta, 7Alpha-Diol:NAD+ 3-Oxidoreductase Bile Acid Biosynthesis, EC 1.1.1.181
   25-hydroxycholesterol + NADP+ => 7alpha-hydroxycholest-4-en-3-one + H+ + NADPH  (endoplasmic reticulum)
   Genes: HSD3B7
   Evidence: PMID 12679481
   MetaNetX MNXR105366 Closed in the default model.

169. MAR01781, EC 1.14.99.38
   cholesterol + H+ + NADPH + O2 => 20-hydroxycholesterol + H2O + NADP+  (endoplasmic reticulum)
   Genes: CH25H
   Evidence: PMID 9852097
   MetaNetX MNXR96660 Closed in the default model.

170. MAR01783, EC 1.1.1.145, 5.3.3.1
   20-hydroxycholesterol + NAD+ => 7alpha-hydroxycholest-4-en-3-one + H+ + NADH  (endoplasmic reticulum)
   Genes: HSD3B1 or HSD3B2
   Evidence: PMID 11067870, 11454857, 10599696, 1401999
   MetaNetX MNXR100731 Closed in the default model.

171. MAR01784, EC 1.14.99.38
   cholesterol + H+ + NADPH + O2 => 26-hydroxycholesterol + H2O + NADP+  (mitochondria)
   Genes: CH25H
   Evidence: PMID 9852097
   Rhea 43837, 43836; KEGG R08505; MetaNetX MNXR96660 Closed in the default model.

172. RE2814M, EC 3.5.1.14
   26-hydroxycholesterol + NAD+ => H+ + NADH + 7alpha-hydroxycholest-4-en-3-one  (mitochondria)
   MetaNetX MNXR103726 Closed in the default model.

173. MAR01785, EC 1.14.99.38
   cholesterol + H+ + NADPH + O2 => 26-hydroxycholesterol + H2O + NADP+  (endoplasmic reticulum)
   Genes: CH25H
   Evidence: PMID 9852097
   Rhea 43837, 43836; KEGG R08505; MetaNetX MNXR96660 Closed in the default model.

174. MAR01787
   26-hydroxycholesterol + NAD+ => 7alpha-hydroxycholest-4-en-3-one + H+ + NADH  (endoplasmic reticulum)
   MetaNetX MNXR103726 Closed in the default model.

175. Oxysterol 7Alpha-Hydroxylase
   26-hydroxycholesterol + H+ + NADPH + O2 => H2O + NADP+ + cholest-5-ene-3beta,7alpha,27-triol  (endoplasmic reticulum)
   Genes: CYP7B1
   MetaNetX MNXR102296 Closed in the default model.

176. MAR01786, EC 1.14.99.38
   cholesterol + H+ + NADPH + O2 => 26-hydroxycholesterol + H2O + NADP+  (cytosol)
   Genes: CH25H
   Evidence: PMID 9852097
   Rhea 43837, 43836; KEGG R08505; MetaNetX MNXR96660

177. MAR01797, EC 1.14.13.-
   26-hydroxycholesterol + H+ + NADPH + O2 => cholest-5-ene-3beta,7alpha,27-triol + H2O + NADP+  (cytosol)
   Genes: CYP2E1 or CYP27A1
   Evidence: PMID 11181760, 11067870, 11454857
   KEGG R07372; MetaNetX MNXR102296 Closed in the default model.

178. MAR01802, EC 1.14.13.-
   5beta-cholestan-3alpha,7alpha,12alpha-triol + H+ + NADPH + O2 => 5beta-cholestane-3alpha,7alpha,12alpha,27-tetraol + H2O + NADP+  (mitochondria)
   Genes: CYP2E1 or CYP27A1
   Evidence: PMID 9660774, 9660774, 9210654
   KEGG R04807 Closed in the default model.

179. MAR01810, EC 1.14.13.67
   5beta-cholestan-3alpha,7alpha,12alpha-triol + H+ + NADPH + O2 => 5beta-cholestane-3alpha,7alpha,12alpha,25-tetrol + H2O + NADP+  (endoplasmic reticulum)
   Genes: CYP3A4
   Evidence: PMID 11454857, 9931427, 10706592
   MetaNetX MNXR103541 Closed in the default model.

180. MAR01811, EC 1.14.13.15
   5beta-cholestane-3alpha,7alpha,12alpha,25-tetrol + H+ + NADPH + O2 => 5beta-cholestane-3alpha,7alpha,12alpha,24s,25-pentol + H2O + NADP+  (endoplasmic reticulum)
   Genes: CYP27A1
   Evidence: PMID 11454857
   MetaNetX MNXR103543 Closed in the default model.

181. MAR01813, EC 1.1.1.-
   3alpha,7alpha,12alpha,25-tetrahydroxy-5beta-cholestane-24-one + H+ + NADPH => 5beta-cholestane-3alpha,7alpha,12alpha,24s,25-pentol + NADP+  (endoplasmic reticulum)
   Genes: HSD17B14 or HSD3B7 or DHRS2 or HTATIP2 or RDH10 or MDH1B or RDH12 or CBR4 or CTBP1 or RDH13 or BDH2 or HSD11B1L or SDR9C7 or SDR16C5 or HSD11B2 or SDR42E2 or SDR42E1 or WWOX or AKR1C1 or ADH5 or AKR1B10 or HSD17B11 or AKR1C4 or HSD17B8 or AKR1B15 or RDH14
   Evidence: PMID 9931427, 10706592
   MetaNetX MNXR103706 Closed in the default model.

182. MAR01831, EC 1.14.13.17
   cholate + H2O + NADP+ => 3alpha,12alpha-dihydroxy-5beta-cholanate + H+ + NADPH + O2  (endoplasmic reticulum)
   Genes: CYP7A1
   Evidence: PMID 12393855, 11344576 Closed in the default model.

183. MAR01833, EC 6.2.1.7
   3alpha,12alpha-dihydroxy-5beta-cholanate + ATP + CoA => AMP + deoxycholoyl-CoA + PPi  (endoplasmic reticulum)
   Genes: SLC27A5 or SLC27A2
   Evidence: PMID 6639941
   MetaNetX MNXR103707 Closed in the default model.

184. UDP-Glucuronosyltransferase (UGT) ER (deoxycholic acid), EC 2.4.1.17
   3alpha,12alpha-dihydroxy-5beta-cholanate + UDP-glucuronate => UDP + Deoxycholic acid-24glucuronide, CDA-24G  (endoplasmic reticulum)
   Genes: UGT2B7 or UGT2A1
   Evidence: PMID 23756265, 21995321 Closed in the default model.

185. UDP-Glucuronosyltransferase (UGT) ER (deoxycholic acid), EC 2.4.1.17
   3alpha,12alpha-dihydroxy-5beta-cholanate + UDP-glucuronate => UDP + Deoxycholic acid-3glucuronide, CDA-3G  (endoplasmic reticulum)
   Genes: UGT2B7 or UGT2A1
   Evidence: PMID 23756265, 21995321 Closed in the default model.

186. MAR01840, EC 1.14.13.95
   H+ + lithocholate + NADPH + O2 => 3alpha,12alpha-dihydroxy-5beta-cholanate + H2O + NADP+  (endoplasmic reticulum)
   Genes: CYP8B1
   Evidence: PMID 11980911
   MetaNetX MNXR103708 Closed in the default model.

187. MAR01842, EC 6.2.1.-, 2.3.1.65
   AMP + H+ + PPi + taurolithocholate => ATP + lithocholate + taurine  (peroxisome)
   Genes: BAAT
   Evidence: PMID 11980911, 11980911 Closed in the default model.

188. MAR01846, EC 2.8.2.14
   glycolithocholate + PAPS => H+ + PAP + sulfoglycolithocholate  (cytosol)
   Genes: SULT2A1

189. MAR03908, EC 1.13.11.20
   cysteine + O2 => 3-sulfinoalanine + 2 H+  (cytosol)
   Genes: CDO1
   Evidence: PMID 7524679
   Rhea 20442, 20441; KEGG R00893; MetaNetX MNXR96993

190. MAR03910, EC 4.1.1.15, 4.1.1.29
   3-sulfinoalanine + 2 H+ => CO2 + hypotaurine  (cytosol)
   Genes: GAD1 or GAD2 or CSAD
   Evidence: PMID 1516767, 6128735, 6956856
   KEGG R02466; MetaNetX MNXR107527, MNXR94978 Closed in the default model.

191. MAR08063
   2 3-sulfinoalanine + 2 H+ + O2 => 2 L-cysteate  (cytosol)
   MetaNetX MNXR94979

192. MAR08065, EC 4.1.1.15, 4.1.1.29
   H+ + L-cysteate => CO2 + taurine  (cytosol)
   Genes: GAD1 or GAD2 or CSAD
   Rhea 25222, 25221; KEGG R01682; MetaNetX MNXR101032 Closed in the default model.

193. MAR04679, EC 1.13.11.19
   cysteamine + O2 => H+ + hypotaurine  (cytosol)
   Genes: ADO
   Evidence: PMID 17153586, 17581819, 3657558
   Rhea 14410, 14409; KEGG R02467; MetaNetX MNXR107528, MNXR96988 Closed in the default model.

194. MAR08064
   2 3-sulfinoalanine + 2 H+ + O2 => 2 L-cysteate  (mitochondria)

195. Cytochrome P450, Family 46, Subfamily A, Polypeptide 1
   cholesterol + H+ + NADPH + O2 => H2O + NADP+ + 24-hydroxycholesterol  (endoplasmic reticulum)
   Genes: CYP46A1
   MetaNetX MNXR102288 Closed in the default model.

196. Oxysterol 7-Alpha-Hydroxylase, EC 1.14.13.15
   H+ + NADPH + O2 + 24-hydroxycholesterol => H2O + NADP+ + cholest-5-ene-3beta,7alpha,24(S)-triol  (endoplasmic reticulum)
   Genes: CYP39A1
   MetaNetX MNXR102283 Closed in the default model.

197. Steroid Delta-Isomerase, EC 5.3.3.1
   NAD+ + 20-hydroxycholesterol => H+ + NADH + 7alpha-hydroxycholest-4-en-3-one  (mitochondria)
   Genes: HSD3B1 or HSD3B2
   Evidence: PMID 10599696, 11067870, 11454857, 1401999
   MetaNetX MNXR103539 Closed in the default model.

198. 3Alpha-Hydroxysteroid 3-Dehydrogenase (Si-Specific), EC 1.1.1.50
   5beta-cholestane-3alpha,7alpha-diol + 2 NADP+ => 2 H+ + 2 NADPH + 7alpha-hydroxycholest-4-en-3-one  (mitochondria)
   Evidence: PMID 11454857
   MetaNetX MNXR103545 Closed in the default model.

199. Formation of 7-Ketolithocholate
   H+ + NADPH + O2 + Chenodeoxycholate => 2 H2O + NADP+ + 7-Ketolithocholate  (cytosol)
   Evidence: PMID 11344576, 6631218

200. Formation of Ursodeoxycholate
   H+ + NADPH + 7-Ketolithocholate => NADP+ + ursodeoxycholate  (cytosol)
   Evidence: PMID 11344576, 6631218

201. Formation of Ursodeoxycholyl Coa
   ATP + CoA + ursodeoxycholate => AMP + PPi + Ursodeoxycholyl Coenzyme A  (cytosol)
   Evidence: PMID 11344576, 6631218 Closed in the default model.

202. Ursodeoxycholic acid sulfotransferase, EC 2.8.2.14
   PAPS + ursodeoxycholate => H+ + PAP + Ursodeoxycholic acid 3-sulfate  (cytosol)
   Genes: SULT2A1
   Evidence: PMID 16949895, 19131563, 25210150

203. MAR10128
   ATP + CoA + ursodeoxycholate => AMP + PPi + ursodeoxycholoyl-CoA  (cytosol)

204. MAR10129
   H2O + ursodeoxycholoyl-CoA => CoA + H+ + ursodeoxycholate  (cytosol) Closed in the default model.

205. 3-dehydro-chenodehydroxycholic acid formation, EC 1.14.13.97
   H+ + NADPH + O2 + Chenodeoxycholate => 2 H2O + NADP+ + 3-Dehydrochenodeoxychollyc acid; 7oxo-3alpha-hydroxy-5beta-cholan-24-oic acid  (cytosol)
   Genes: CYP3A4
   Evidence: PMID 15708356, 17263554 Closed in the default model.

206. UDP-Glucuronosyltransferase (UGT) (cholic acid), EC 2.4.1.17
   cholate + UDP-glucuronate => UDP + Cholic acid-24glucuronide, CA-24G  (endoplasmic reticulum)
   Genes: UGT2A1
   Evidence: PMID 10529008, 8244999, 21995321, 23756265 Closed in the default model.

207. UDP-Glucuronosyltransferase (UGT) cytosolic (chenodeoxycholic acid), EC 2.4.1.17
   UDP-glucuronate + Chenodeoxycholate => UDP + Chenodeoxycholic acid-24glucuronide, CDCA-24G  (cytosol)
   Genes: UGT2A3 or UGT2A1 or UGT1A3
   Evidence: PMID 17058234, 23756265, 25210150 Closed in the default model.

208. UDP-Glucuronosyltransferase (UGT) (chenodeoxycholic acid), EC 2.4.1.17
   UDP-glucuronate + Chenodeoxycholate => UDP + Chenodeoxycholic acid-24glucuronide, CDCA-24G  (endoplasmic reticulum)
   Genes: UGT2A3 or UGT2A1 or UGT1A3
   Evidence: PMID 17058234, 23756265, 25210150 Closed in the default model.

209. UDP-Glucuronosyltransferase (UGT) cytosolic (chenodeoxycholic acid), EC 2.4.1.17
   UDP-glucuronate + Chenodeoxycholate => UDP + Chenodeoxycholic acid-3glucuronide, CDCA-3G  (cytosol)
   Genes: UGT2A3 or UGT2B7 or UGT2A1
   Evidence: PMID 17058234, 23756265, 25210150, 16749861, 10529008 Closed in the default model.

210. UDP-Glucuronosyltransferase (UGT) ER (chenodeoxycholic acid), EC 2.4.1.17
   UDP-glucuronate + Chenodeoxycholate => UDP + Chenodeoxycholic acid-3glucuronide, CDCA-3G  (endoplasmic reticulum)
   Genes: UGT2A3 or UGT2B7 or UGT2A1
   Evidence: PMID 17058234, 23756265, 25210150, 16749861, 10529008 Closed in the default model.

211. Chenodeoxycholic acid 6alpha-hydroxylase, EC 1.14.13.97
   H+ + NADPH + O2 + Chenodeoxycholate => H2O + NADP+ + Hyocholic acid; gamma-Muricholate  (cytosol)
   Genes: CYP3A4
   Evidence: PMID 10216279, 17263554 Closed in the default model.

212. UDP-Glucuronosyltransferase (UGT) cytosolic (hyocholic acid), EC 2.4.1.17
   UDP-glucuronate + Hyocholic acid; gamma-Muricholate => UDP + Hyocholic acid-24glucuronide, HCA-24G  (cytosol)
   Genes: UGT2A3 or UGT2B7 or UGT2A1
   Evidence: PMID 10529008, 8244999, 21995321, 23756265 Closed in the default model.

213. UDP-Glucuronosyltransferase (UGT) cytosolic (hyocholic acid), EC 2.4.1.17
   UDP-glucuronate + Hyocholic acid; gamma-Muricholate => UDP + Hyocholic acid-6glucuronide, HCA-6G  (cytosol)
   Genes: UGT2B4 or UGT2B7
   Evidence: PMID 10529008, 8244999, 23756265 Closed in the default model.

214. UDP-Glucuronosyltransferase (UGT) (hyocholic acid), EC 2.4.1.17
   UDP-glucuronate + Hyocholic acid; gamma-Muricholate => UDP + Hyocholic acid-24glucuronide, HCA-24G  (endoplasmic reticulum)
   Genes: UGT2A3 or UGT2B7 or UGT2A1
   Evidence: PMID 10529008, 8244999, 21995321, 23756265 Closed in the default model.

215. UDP-Glucuronosyltransferase (UGT) ER (hyocholic acid), EC 2.4.1.17
   UDP-glucuronate + Hyocholic acid; gamma-Muricholate => UDP + Hyocholic acid-6glucuronide, HCA-6G  (endoplasmic reticulum)
   Genes: UGT2B4 or UGT2B7
   Evidence: PMID 10529008, 8244999, 23756265 Closed in the default model.

216. UDP-Glucuronosyltransferase (UGT) (hyodeoxycholic acid), EC 2.4.1.17
   UDP-glucuronate + hyodeoxycholate => H+ + UDP + Hyodeoxycholic acid-24glucuronide, HDCA-24G  (endoplasmic reticulum)
   Genes: UGT2A3 or UGT2A1 or UGT1A3
   Evidence: PMID 10529008, 8244999, 21995321, 23756265 Closed in the default model.

217. UDP-Glucuronosyltransferase (UGT) ER (hyodeoxycholic acid), EC 2.4.1.17
   UDP-glucuronate + hyodeoxycholate => H+ + UDP + Hyodeoxycholic acid-6glucuronide, HDCA-6G  (endoplasmic reticulum)
   Genes: UGT2A3 or UGT2B4 or UGT2B7 or UGT2A1
   Evidence: PMID 10529008, 8244999, 23756265 Closed in the default model.

218. UDP-Glucuronosyltransferase (UGT) ER (lithocholic acid), EC 2.4.1.17
   lithocholate + UDP-glucuronate => UDP + Lithocholic acid-24glucuronide, CDCA-24G  (endoplasmic reticulum)
   Genes: UGT2A3 or UGT2B7 or UGT2A1 or UGT1A3
   Evidence: PMID 17058234, 23756265, 25210150 Closed in the default model.

219. UDP-Glucuronosyltransferase (UGT) ER (lithocholic acid), EC 2.4.1.17
   lithocholate + UDP-glucuronate => UDP + Lithocholic acid-3glucuronide, CDCA-3G  (endoplasmic reticulum)
   Genes: UGT2A3 or UGT2B7 or UGT2A1
   Evidence: PMID 17058234, 23756265, 25210150, 16749861, 10529008, 21995321 Closed in the default model.

220. Taurodeoxycholic acid sulfotransferase, EC 2.8.2.14
   PAPS + taurodeoxycholate => H+ + PAP + Taurodeoxycholic acid 3-sulfate  (cytosol)
   Genes: SULT2A1
   Evidence: PMID 16949895, 19131563, 25210150 Closed in the default model.

221. MAR10080
   ATP + CoA + alpha-muricholic acid => AMP + PPi + alpha-muricholoyl-CoA  (cytosol)
   Evidence: PMID 17404808, 19498215 Closed in the default model.

222. MAR10092
   H2O + alpha-muricholoyl-CoA => CoA + H+ + alpha-muricholic acid  (cytosol)
   Evidence: PMID 12810727, 6884990 Closed in the default model.

223. MAR10094, EC 6.2.1.7
   ATP + CoA + beta-muricholic acid => AMP + PPi + beta-muricholoyl-CoA  (cytosol)
   Evidence: PMID 12810727, 6884990 Closed in the default model.

224. MAR10095
   H2O + beta-muricholoyl-CoA => CoA + H+ + beta-muricholic acid  (cytosol)
   Evidence: PMID 12810727, 6884990 Closed in the default model.

225. MAR10097, EC 6.2.1.7
   ATP + CoA + omega-muricholic acid => AMP + PPi + omega-muricholoyl-CoA  (cytosol)
   Evidence: PMID 12810727, 6884990 Closed in the default model.

226. MAR10098
   H2O + omega-muricholoyl-CoA => CoA + H+ + omega-muricholic acid  (cytosol)
   Evidence: PMID 12810727, 6884990 Closed in the default model.

227. MAR10105, EC 6.2.1.7
   ATP + CoA + hyocholic acid => AMP + PPi + hyocholoyl-CoA  (cytosol)
   Evidence: PMID 12810727, 6884990 Closed in the default model.

228. MAR10106
   H2O + hyocholoyl-CoA => CoA + H+ + hyocholic acid  (cytosol)
   Evidence: PMID 12810727, 6884990 Closed in the default model.

229. MAR10111, EC 6.2.1.7
   ATP + CoA + dehydrocholic acid => AMP + PPi + dehydrocholoyl-CoA  (cytosol)
   Evidence: PMID 12810727, 6884990 Closed in the default model.

230. MAR10112
   H2O + dehydrocholoyl-CoA => CoA + H+ + dehydrocholic acid  (cytosol)
   Evidence: PMID 12810727, 6884990 Closed in the default model.

Subsystem: Bile acid biosynthesis